One subsystem of BbigeminaBOND (maureencarey/paradigm), a genome-scale metabolic model of an organism or community that the file does not name: 8 reactions.
The model file names no subsystems; reactions are grouped by the subsystem or pathway that their identifiers have in BiGG, VMH, KEGG or MetaCyc, so a group may be only a fragment of its pathway.

- O2 + L-Tryptophan -> L Formylkynurenine in the cytosol. L Tryptophanoxygen 2 3 oxidoreductase  decyclizing (EC 1.13.11.11, 1.13.11.52), no gene assigned. Rhea 24537, 24536; KEGG R00678; MetaNetX MNXR104944.
- L Formylkynurenine + H2O -> L Kynurenine + Formate + H+ in the cytosol. N Formyl L kynurenine amidohydrolase (EC 3.5.1.9), no gene assigned. Rhea 13010, 13011; KEGG R01959; MetaNetX MNXR99596.
- L Kynurenine + H+ + NADPH + O2 -> H2O + 3 Hydroxy L kynurenine + NADP+ in the cytosol. Kynurenine 3 monooxygenase (EC 1.14.13.9), no gene assigned. Rhea 20545, 20546; KEGG R01960; MetaNetX MNXR100947.
- H2O + 3 Hydroxy L kynurenine -> 3 Hydroxyanthranilate + L-Alanine in the cytosol. 3 Hydroxy L kynurenine hydrolase (EC 3.7.1.3), no gene assigned. Rhea 25144, 25143; KEGG R02668; MetaNetX MNXR100656.
- 3 Hydroxyanthranilate + O2 -> 2 Amino 3 carboxymuconate semialdehyde + H+ in the cytosol. 3 hydroxyanthranilate 3 4 dioxygenase (EC 1.13.11.6), no gene assigned. Rhea 17954, 17956; KEGG R02665; MetaNetX MNXR94889.
- 2 Amino 3 carboxymuconate semialdehyde + H+ -> 2-Aminomuconate 6-semialdehyde + CO2 in the cytosol. Picolinic acid decarboxylase (EC 4.1.1.45), no gene assigned. Rhea 16557, 16560; KEGG R04323; MetaNetX MNXR102410.
- 2-Aminomuconate 6-semialdehyde + H2O + NAD+ -> 2-Aminomuconate + 2 H+ + NADH in the cytosol. Aminomuconate-semialdehyde dehydrogenase (EC 1.2.1.32), no gene assigned. Rhea 14470, 14472; KEGG R03889; MetaNetX MNXR95796.
- 2-Aminomuconate + H2O + H+ + NADPH -> 2 Oxoadipate + NADP+ + Ammonium in the cytosol. 2-aminomuconate reductase (EC 1.5.1.-), no gene assigned. KEGG R01938; MetaNetX MNXR95807.

Subsystem: Tryptophan metabolism